adenosine deoxyribonucleotides de novo biosynthesis II in an organism or community that the file does not name
Subsystem of Mergem of  translated to metanetx (mergem v1.1.0) (natJimenez/eukaryo_methods), a genome-scale metabolic model of an organism or community that the file does not name. It holds 3 reactions and 24 genes.

1. ADP reductase (MNXR146316)
   ADP + a reduced thioredoxin → dADP + an oxidized thioredoxin + H2O  (cytosol)
   Genes: gp_EGW__ZERO____NINE____NINE____EIGHT____SEVEN______FOUR____SIX______ONE__ or gp_EGW__ZERO____NINE____FIVE____SIX____FIVE______FOUR____SIX______ONE__ or gp_EGV__NINE____SIX____TWO____NINE____ZERO______FOUR____SIX______ONE__ or gp_EGW__ZERO____ZERO____ZERO____ONE____FIVE______FOUR____SIX______ONE__

2. nucleoside diphosphate kinase (MNXR101940)
   dADP + ATP → dATP + ADP  (cytosol)
   Genes: gp_EGW__ZERO____FIVE____FOUR____SIX____SEVEN______FOUR____SIX______ONE__ or gp_EGW__ZERO____TWO____SIX____SIX____ZERO______FOUR____SIX______ONE__ or gp_EGV__NINE____EIGHT____EIGHT____FIVE____THREE______FOUR____SIX______ONE__ or gp_EGW__ZERO____FOUR____THREE____SIX____FIVE______FOUR____SIX______ONE__ or gp_EGV__NINE____NINE____SEVEN____FIVE____ONE______FOUR____SIX______ONE__ or gp_EGW__ZERO____THREE____FOUR____SEVEN____SEVEN______FOUR____SIX______ONE__ or gp_EGW__ZERO____EIGHT____TWO____SIX____SEVEN______FOUR____SIX______ONE__ or gp_EGW__ZERO____EIGHT____TWO____SIX____EIGHT______FOUR____SIX______ONE__ or gp_EGV__NINE____FIVE____ZERO____FIVE____TWO______FOUR____SIX______ONE__ or gp_EGW__ZERO____SIX____ZERO____SEVEN____EIGHT______FOUR____SIX______ONE__ or gp_EGW__ZERO____SEVEN____SIX____SEVEN____FOUR______FOUR____SIX______ONE__ or gp_EGV__NINE____EIGHT____SEVEN____FOUR____SEVEN______FOUR____SIX______ONE__ or gp_EGW__ZERO____TWO____ZERO____EIGHT____SEVEN______FOUR____SIX______ONE__ or gp_EGV__NINE____TWO____ONE____FOUR____TWO______FOUR____SIX______ONE__ or gp_EGV__NINE____THREE____FIVE____EIGHT____EIGHT______FOUR____SIX______ONE__ or gp_EGW__ONE____ONE____TWO____SIX____ONE______FOUR____SIX______ONE__ or gp_EGW__ONE____THREE____NINE____THREE____THREE______FOUR____SIX______ONE__ or gp_EGW__ZERO____FOUR____FOUR____TWO____FIVE______FOUR____SIX______ONE__ or gp_EGW__ONE____ONE____ZERO____ZERO____NINE______FOUR____SIX______ONE__ or gp_EGW__ZERO____ONE____TWO____FIVE____FIVE______FOUR____SIX______ONE__

3. 2'-deoxyadenosine 5'-diphosphate:oxidized NrdH glutaredoxin-like protein oxidoreductase (MNXR123415)
   ADP + a reduced NrdH glutaredoxin-like protein → dADP + an oxidized NrdH glutaredoxin-like protein + H2O  (cytosol)
   Genes: gp_EGW__ZERO____NINE____NINE____EIGHT____SEVEN______FOUR____SIX______ONE__ or gp_EGV__NINE____SIX____TWO____NINE____ZERO______FOUR____SIX______ONE__ or gp_EGW__ZERO____ZERO____ZERO____ONE____FIVE______FOUR____SIX______ONE__ or gp_EGW__ZERO____NINE____FIVE____SIX____FIVE______FOUR____SIX______ONE__